Pathway: Biotin metabolism - Streptomyces sp. RPA4-5
KEGG pathway srpa00780
Organism: Streptomyces sp. RPA4-5 (Prokaryotes > Bacteria > Actinomycetota > Streptomyces)
Derived from the reference map by orthology, which does not show that the pathway is active here.
Class: Metabolism > Metabolism of cofactors and vitamins

Biotin (vitamin H or vitamin B7) is the essential cofactor of biotin-dependent carboxylases, such as pyruvate carboxylase and acetyl-CoA carboxylase. Mammals cannot synthesize biotin, while in bacteria, fungi, and plants it is synthesized from pimelate thioester through different pathways. In E. coli and many organisms, pimelate thioester is derived from malonyl-ACP. The pathway starts with the methylation to malonyl-ACP methyl ester, followed by the fatty acid chain elongation cycle to form pimeloyl-ACP methyl ester, which is then demethylated to form pimeloyl-ACP. Pimeloyl-ACP is converted to biotin through the final four steps in the biotin bicyclic ring assembly, which are conserved among biotin-producing organisms. In B. subtilis, biotin is derived from pimeloyl-ACP formed by oxidative cleavage of long-chain acyl-ACPs. Some bacteria synthesize biotin from pimeloyl-CoA derived from pimelate. Biotin is covalently attached to biotin-dependent carboxylase by biotin protein ligase, also known as holocarboxylase synthase in mammals, to form an active holocarboxylase. After degradation of the biotinylated carboxylase into biocytin, it is further degraded by biotinidase to release free biotin, which is recycled in holocarboxylase synthesis. Biotin is catabolized by beta-oxidation of the valeric acid side chain or oxidation of sulfur in the heterocyclic ring.

[Biotin biosynthesis, pimeloyl-ACP/CoA => biotin (module M00123, partly present)]
1. Pimeloyl-[acyl-carrier protein] => 8-Amino-7-oxononanoate. Reaction R10124. No gene is listed for this step.
2. New starting compound: Pimeloyl-CoA => 8-Amino-7-oxononanoate. Reaction R03210. No gene is listed for this step.
3. 8-Amino-7-oxononanoate => 7,8-Diaminononanoate. S-Adenosyl-L-methionine + 8-Amino-7-oxononanoate <=> S-Adenosyl-4-methylthio-2-oxobutanoate + 7,8-Diaminononanoate (R03231, EC 2.6.1.62). Catalysed by adenosylmethionine---8-amino-7-oxononanoate aminotransferase: HEP86_37470.
4. 7,8-Diaminononanoate => Dethiobiotin. ATP + 7,8-Diaminononanoate + CO2 <=> ADP + Orthophosphate + Dethiobiotin (R03182, EC 6.3.3.3). Catalysed by dethiobiotin synthetase: bioD (HEP86_37465).
5. Dethiobiotin => Biotin. Dethiobiotin + Sulfur donor + 2 S-Adenosyl-L-methionine + 2 e- + 2 H+ <=> Biotin + 2 L-Methionine + 2 5'-Deoxyadenosine (R01078, EC 2.8.1.6). Catalysed by biotin synthase: bioB (HEP86_37475).

[Further reactions]
Malonyl-[acp] methyl ester => 3-Ketoglutaryl-[acp] methyl ester. Malonyl-[acp] methyl ester + Malonyl-[acyl-carrier protein] <=> 3-Ketoglutaryl-[acp] methyl ester + CO2 + Acyl-carrier protein (R10115, EC 2.3.1.179). Catalysed by 3-oxoacyl-[acyl-carrier-protein] synthase II: fabF (HEP86_13445).
3-Ketoglutaryl-[acp] methyl ester => 3-Hydroxyglutaryl-[acp] methyl ester. 3-Ketoglutaryl-[acp] methyl ester + NADPH + H+ <=> 3-Hydroxyglutaryl-[acp] methyl ester + NADP+ (R10116, EC 1.1.1.100). Catalysed by 3-oxoacyl-[acyl-carrier protein] reductase: fabG (HEP86_05705), HEP86_05785, HEP86_09305, fabG (HEP86_10280), HEP86_10450, HEP86_14945, HEP86_27055, HEP86_29545, HEP86_31125, HEP86_32705, HEP86_35980, HEP86_37685.
Glutaryl-[acp] methyl ester => 3-Ketopimeloyl-[acp] methyl ester. Glutaryl-[acp] methyl ester + Malonyl-[acyl-carrier protein] <=> 3-Ketopimeloyl-[acp] methyl ester + CO2 + Acyl-carrier protein (R10119, EC 2.3.1.179). Catalysed by 3-oxoacyl-[acyl-carrier-protein] synthase II: fabF.
3-Ketopimeloyl-[acp] methyl ester => 3-Hydroxypimeloyl-[acp] methyl ester. 3-Ketopimeloyl-[acp] methyl ester + NADPH + H+ <=> 3-Hydroxypimeloyl-[acp] methyl ester + NADP+ (R10120, EC 1.1.1.100). Catalysed by 3-oxoacyl-[acyl-carrier protein] reductase: fabG, HEP86_05785, HEP86_09305, HEP86_10450, HEP86_14945, HEP86_27055, HEP86_29545, HEP86_31125, HEP86_32705, HEP86_35980, HEP86_37685.
8-Amino-7-(carboxyamino)nonanoate => Dethiobiotin. 8-Amino-7-(carboxyamino)nonanoate + ATP <=> Dethiobiotin + ADP + Orthophosphate (R12934, EC 6.3.3.3). Catalysed by dethiobiotin synthetase: bioD.

[Compounds on the reference map, across all species]
L-Lysine; Urea; Biotin; 7,8-Diaminononanoate; Pimeloyl-CoA; 8-Amino-7-oxononanoate; Malonyl-[acyl-carrier protein]; Biotinyl-CoA; Dethiobiotin; Pimelate; Biocytin; Biotinyl-5'-AMP; Holo-[carboxylase]; Malonyl-[acp] methyl ester; Pimeloyl-[acyl-carrier protein]; Pimeloyl-[acyl-carrier protein] methyl ester; 3-Ketoglutaryl-[acp] methyl ester; 3-Hydroxyglutaryl-[acp] methyl ester; Enoylglutaryl-[acp] methyl ester; Glutaryl-[acp] methyl ester; 3-Ketopimeloyl-[acp] methyl ester; 3-Hydroxypimeloyl-[acp] methyl ester; Enoylpimeloyl-[acp] methyl ester; Bisnorbiotin; Tetranorbiotin; Biotin sulfoxide; Biotin sulfone; Long-chain acyl-[acyl-carrier protein]; 8-Amino-7-(carboxyamino)nonanoate

[Related pathways]
Fatty acid biosynthesis; Lysine degradation
